One subsystem of GCA_900447045.1 (dienerlab/2026_strain_course), a genome-scale metabolic model of an organism or community that the file does not name: 8 reactions and 6 genes.

reaction | equation | compartment | EC | gene rule | PMID
L-Aspartate:2-oxoglutarate aminotransferase | 2-Oxoglutarate + L-Aspartate <-> L-Glutamate + Oxaloacetate | cytosol | 2.6.1.1, 2.6.1.57, 2.6.1.27 | UAWH01000005_1_579 or UAWH01000014_1_424 or UAWH01000014_1_426 or UAWH01000014_1_594 | -
L-Phenylalanine:2-oxoglutarate aminotransferase | 2-Oxoglutarate + L-Phenylalanine <-> L-Glutamate + Phenylpyruvate | cytosol | 2.6.1.1, 2.6.1.57, 2.6.1.27 | UAWH01000005_1_579 or UAWH01000014_1_424 or UAWH01000014_1_426 or UAWH01000014_1_594 | -
L-Tyrosine:2-oxoglutarate aminotransferase | 2-Oxoglutarate + L-Tyrosine <-> L-Glutamate + p-hydroxyphenylpyruvate | cytosol | 2.6.1.1, 2.6.1.57, 2.6.1.27 | UAWH01000005_1_579 or UAWH01000014_1_424 or UAWH01000014_1_426 or UAWH01000014_1_594 | -
L-Cysteine:2-oxoglutarate aminotransferase | 2-Oxoglutarate + L-Cysteine <-> L-Glutamate + Mercaptopyruvate | cytosol | 2.6.1.1, 2.6.1.57, 2.6.1.27 | UAWH01000005_1_579 or UAWH01000014_1_424 or UAWH01000014_1_426 or UAWH01000014_1_594 | -
L-Cysteate:2-oxoglutarate aminotransferase | 2-Oxoglutarate + L-Cysteate <-> L-Glutamate + 3-Sulfopyruvate | cytosol | 2.6.1.1, 2.6.1.57, 2.6.1.27 | UAWH01000005_1_579 or UAWH01000014_1_424 or UAWH01000014_1_426 or UAWH01000014_1_594 | -
3-Sulfino-L-alanine:2-oxoglutarate aminotransferase | 2-Oxoglutarate + 3-Sulfinoalanine <-> L-Glutamate + 3-Sulfinopyruvate | cytosol | 2.6.1.1, 2.6.1.57, 2.6.1.27 | UAWH01000005_1_579 or UAWH01000014_1_424 or UAWH01000014_1_426 or UAWH01000014_1_594 | -
L-erythro-4-Hydroxyglutamate:2-oxoglutarate aminotransferase | 2-Oxoglutarate + (2S,4R)-2-amino-4-hydroxypentanedioate <-> L-Glutamate + (2R)-2-hydroxy-4-oxopentanedioate | cytosol | 2.6.1.1, 2.6.1.57, 2.6.1.27 | UAWH01000005_1_579 or UAWH01000014_1_424 or UAWH01000014_1_426 or UAWH01000014_1_594 | -
L-Aspartate ammonia-lyase | L-Aspartate -> NH3 + Fumarate | cytosol | 4.3.1.1 | UAWH01000005_1_503 or UAWH01000015_1_204 | -

Genes: UAWH01000005_1_579, UAWH01000014_1_424, UAWH01000014_1_426, UAWH01000014_1_594, UAWH01000005_1_503, UAWH01000015_1_204

Subsystem: L-glutamate degradation II